Path2Models BMID000000140451: Propanoate metabolism
Organism: Micrococcus luteus (strain ATCC 4698 / DSM 20030 / JCM 1464 / NBRC 3333 / NCIMB 9278 / NCTC 2665 / VKM Ac-2230)
21 reactions and 26 genes.
The model assigns no subsystems; reactions are grouped by the KEGG pathway of their KEGG reaction, so a group may be only a fragment of its pathway. Arrows are two-way because the pipeline did not curate directions.

- CoA + acetoacetyl-CoA(4-) <-> 2 acetyl-CoA(4-) in the intracellular. Acetyl-CoA:acetyl-CoA C-acetyltransferase (EC 2.3.1.16, 2.3.1.9), encoded by Mlut_07600 or Mlut_11720 or Mlut_19540. KEGG R00238.
- CoA + 3-oxopropanoate + NAD(+) <-> NADH(2-) + CO(2) + acetyl-CoA(4-) in the intracellular. 3-Oxopropanoate:NAD+ oxidoreductase (decarboxylating, CoA-acetylating) (EC 1.2.1.-, 1.2.1.18, 1.2.1.27), encoded by Mlut_01380 or Mlut_02860. KEGG R00705.
- CO(2) + acetyl-CoA(4-) + NADPH <-> CoA + 3-oxopropanoate + NADP(+) in the intracellular. 3-Oxopropanoate:NADP+ oxidoreductase (decarboxylating, CoA-acetylating) (EC 1.2.1.-, 1.2.1.18), encoded by Mlut_01380 or Mlut_02860. KEGG R00706.
- 3-oxopropanoate + L-glutamate <-> beta-alanine zwitterion + 2-oxoglutarate in the intracellular. beta-alanine:2-oxoglutarate aminotransferase (EC 2.6.1.19, 2.6.1.55), encoded by Mlut_00920 or Mlut_10360 or MetaCyc_GHH6_1034_MONOMER. KEGG R00908.
- 3-oxopropanoate + L-alanine zwitterion <-> beta-alanine zwitterion + pyruvate in the intracellular. L-Alanine:3-oxopropanoate aminotransferase (EC 2.6.1.18), encoded by Mlut_00920 or Mlut_10360. KEGG R00907.
- pyruvate + succinate(2-) <-> (2S,3R)-3-hydroxybutane-1,2,3-tricarboxylate in the intracellular. (2S,3R)-3-hydroxybutane-1,2,3-tricarboxylate pyruvate-lyase (succinate-forming) (EC 4.1.3.30), encoded by Mlut_14150 or MetaCyc_GHH6_1412_MONOMER. KEGG R00409.
- (2S,3R)-3-hydroxybutane-1,2,3-tricarboxylate <-> (Z)-but-2-ene-1,2,3-tricarboxylate + H2O in the intracellular. (2S,3R)-3-Hydroxybutane-1,2,3-tricarboxylate hydro-lyase (EC 4.2.1.99), no gene assigned. KEGG R04425.
- (2R,3S)-2-methylcitrate <-> (Z)-but-2-ene-1,2,3-tricarboxylate + H2O in the intracellular. 2-Hydroxybutane-1,2,3-tricarboxylate hydro-lyase (EC 4.2.1.79), encoded by Mlut_14140. KEGG R04424.
- H(+) + malonyl-CoA(5-) + NADPH <-> CoA + 3-oxopropanoate + NADP(+) in the intracellular. 3-oxopropanoate:NADP+ oxidoreductase (CoA-malonylating) (EC 1.2.1.-, 1.2.1.18, 1.2.1.75), encoded by Mlut_01380 or Mlut_02860. KEGG R00740.
- H(+) + malonyl-CoA(5-) + ADP + phosphate <-> acetyl-CoA(4-) + ATP + bicarbonate in the intracellular. Acetyl-CoA:carbon-dioxide ligase (ADP-forming) (EC 6.4.1.2), encoded by Mlut_05670 or Mlut_06860 or Mlut_19240. KEGG R00742.
- H(+) + (S)-methylmalonyl-CoA(5-) + ADP + phosphate <-> ATP + bicarbonate + propionyl-CoA(4-) in the intracellular. Propanoyl-CoA:carbon-dioxide ligase (ADP-forming) (EC 6.4.1.3), encoded by Mlut_05890. KEGG R01859.
- CoA + NAD(+) + (S)-methylmalonate semialdehyde <-> NADH(2-) + CO(2) + propionyl-CoA(4-) in the intracellular. (S)-Methylmalonate semialdehyde:NAD+ oxidoreductase (CoA-propanoylating) (EC 1.2.1.27), encoded by Mlut_01380 or Mlut_02860. KEGG R00935.
- H(+) + NADH(2-) + (R)-methylmalonyl-CoA(5-) <-> CoA + NAD(+) + (S)-methylmalonate semialdehyde in the intracellular. 3-Oxopropanoate:NAD+ oxidoreductase (decarboxylating, CoA-acetylating) (EC 1.2.1.18), encoded by Mlut_01380 or Mlut_02860. KEGG R03381.
- H(+) + NADH(2-) + 2-oxobutanoate <-> 2-hydroxybutyrate + NAD(+) in the intracellular. 2-Hydroxybutyrate:NAD+ oxidoreductase (EC 1.1.1.27), encoded by Mlut_21510. KEGG R01000.
- CoA + propanoyl phosphate <-> propionyl-CoA(4-) + phosphate in the intracellular. propanoyl-CoA:phosphate propanoyltransferase (EC 2.3.1.8, 2.3.1.n10), encoded by Mlut_01780. KEGG R00921.
- H(+) + AMP + propionyl-CoA(4-) <-> CoA + propanoyl-AMP(1-) in the intracellular. Propionyladenylate:CoA propionyltransferase (EC 6.2.1.1, 6.2.1.17), encoded by Mlut_14120 or Mlut_02430 or Mlut_02890 or Mlut_18230 or Mlut_20370. KEGG R00926.
- H(+) + ATP + propionate <-> diphosphate(3-) + propanoyl-AMP(1-) in the intracellular. ATP:propanoate adenylyltransferase (EC 2.8.3.1, 6.2.1.1, 6.2.1.17), encoded by Mlut_14120 or Mlut_02430 or Mlut_02890 or Mlut_18230 or Mlut_20370. KEGG R01354.
- H2O + acryloyl-CoA(4-) <-> 3-hydroxypropanoyl-CoA(4-) in the intracellular. 3-Hydroxypropionyl-CoA hydro-lyase (EC 4.2.1.116, 4.2.1.17), encoded by Mlut_02830. KEGG R03045.
- ATP + propionate <-> propanoyl phosphate + ADP in the intracellular. ATP:propanoate phosphotransferase (EC 2.7.2.1, 2.7.2.15), encoded by Mlut_01770. KEGG R01353.
- ADP + phosphate + succinyl-CoA(5-) <-> CoA + succinate(2-) + ATP in the intracellular. Succinate:CoA ligase (ADP-forming) (EC 6.2.1.4, 6.2.1.5), encoded by Mlut_04270 or Mlut_04280. KEGG R00405.
- H(+) + CoA + succinate(2-) + GTP <-> GDP(2-) + phosphate + succinyl-CoA(5-) in the intracellular. Succinate:CoA ligase (GDP-forming) (EC 6.2.1.4), encoded by Mlut_04270 or Mlut_04280. KEGG R00432.

Genes: Mlut_04270, Mlut_04280, Mlut_07600, Mlut_11720, Mlut_19540, Mlut_05890, Mlut_01380, Mlut_02860, Mlut_02830, Mlut_00920, Mlut_10360, MetaCyc_GHH6_1034_MONOMER, Mlut_01780, Mlut_14140, Mlut_14120, Mlut_02430, Mlut_02890, Mlut_18230, Mlut_20370, Mlut_01770, Mlut_14150, MetaCyc_GHH6_1412_MONOMER, Mlut_21510, Mlut_05670, Mlut_06860, Mlut_19240